AGORA 1.03 Streptococcus sp. I-G2: Nucleotide salvage pathway
Organism: Streptococcus sp. I-G2
4 reactions and 4 genes.

- Adenine + 5-Phospho-alpha-D-ribose 1-diphosphate => AMP + Diphosphate in the cytosol. Adenine Phosphoribosyltransferase (EC 2.4.2.7, 2.4.2.8), encoded by 1156431.4.peg.324.
- Guanine + 5-Phospho-alpha-D-ribose 1-diphosphate => GMP + Diphosphate in the cytosol. Guanine Phosphoribosyltransferase (EC 2.4.2.22, 2.4.2.7, 2.4.2.8), encoded by 1156431.4.peg.1432.
- Hypoxanthine + 5-Phospho-alpha-D-ribose 1-diphosphate => IMP + Diphosphate in the cytosol. Hypoxanthine Phosphoribosyltransferase (Hypoxanthine) (EC 2.4.2.8), encoded by 1156431.4.peg.1432.
- 5-Phospho-alpha-D-ribose 1-diphosphate + uracil => Diphosphate + UMP in the cytosol. uracil phosphoribosyltransferase (EC 2.4.2.9), encoded by (1156431.4.peg.554 or 1156431.4.peg.936) and 1156431.4.peg.554.